One subsystem of AGORA2 Escherichia coli KTE27, a genome-scale metabolic model of Escherichia coli KTE27, version 2.01: 16 reactions and 33 genes.

- 2-Hydroxybutyrate + NAD+ <=> 2-Oxobutanoate + H+ + NADH in the cytosol. 2-Hydroxybutyrate:NAD+ Oxidoreductase (EC 1.1.1.27), encoded by WEM_RS01945. Rhea 36374; KEGG R01000; MetaNetX MNXR94796.
- 2-Oxobutanoate + CoA => Formate + Propanoyl-CoA in the cytosol. 2-Oxobutanoate formate lyase (EC 2.3.1.54), encoded by (WEM_RS16305 or WEM_RS19675 or WEM_RS04340 or WEM_RS00150) or WEM_RS04340. MetaNetX MNXR3938.
- H2O + Oxaloacetate + Propanoyl-CoA => 2-methylcitrate(3-) + CoA + H+ in the cytosol. 2-Methylcitrate Synthase (EC 2.3.3.5), encoded by (WEM_RS22040 or WP_001285893.1) or WEM_RS17190. Rhea 23783; KEGG R00931; MetaNetX MNXR101417.
- 2-methylcitrate(3-) => (Z)-but-2-ene-1,2,3-tricarboxylate + H2O in the cytosol. 2-methylcitrate dehydratase (EC 4.2.1.79), encoded by WP_001275885.1 or WEM_RS22035. MetaNetX MNXR33677.
- (Z)-but-2-ene-1,2,3-tricarboxylate + H2O => (2S,3R)-3-hydroxybutane-1,2,3-tricarboxylate in the cytosol. 2-methylisocitrate dehydratase (EC 4.2.1.99), no gene assigned.
- (2S,3R)-3-hydroxybutane-1,2,3-tricarboxylate <=> Pyruvate + Succinate in the cytosol. methylisocitrate lyase (EC 4.1.3.30), encoded by WEM_RS22045 or WP_000052170.1. MetaNetX MNXR3442.
- Malonyl-CoA + Pyruvate <=> Acetyl-CoA + Oxaloacetate in the cytosol. Malonyl CoA pyruvate carboxytransferase, encoded by WEM_RS15550. MetaNetX MNXR14578.
- (S)-methylmalonyl-CoA(5-) + Pyruvate <=> Oxaloacetate + Propanoyl-CoA in the cytosol. S 2 Methyl 3 oxopropanoyl CoA pyruvate carboxyltransferase, encoded by WEM_RS15550. MetaNetX MNXR84576.
- choloyl-CoA(4-) + Propanoyl-CoA <=> 3alpha,7alpha,12alpha-trihydroxy-24-oxo-5beta-cholestan-26-oyl-CoA(4-) + CoA in the cytosol. Propanoyl-CoA:acetyl-CoA C-acyltransferase, encoded by WP_001350624.1 or WEM_RS22015.
- phosphate + Propanoyl-CoA => CoA + Propanoyl phosphate in the cytosol. Phosphate acetyltransferase (EC 2.3.1.8), encoded by WP_000086709.1 or WEM_RS08965 or WP_000584522.1. MetaNetX MNXR4501.
- ADP + Propanoyl phosphate <=> ATP + Propionate in the cytosol. Propionate kinase (EC 2.7.2.1), encoded by (WEM_RS04335 or WP_000095707.1 or WEM_RS08970 or WEM_RS16275) or (WEM_RS16275 or WP_001298325.1 or WEM_RS04335) or (WP_001298325.1 or WEM_RS16275 or WEM_RS04335). MetaNetX MNXR4375.
- ATP + CoA + Propionate => ADP + phosphate + Propanoyl-CoA in the cytosol. Acetate Coenzyme A Ligase (ADP-Forming) (EC 6.2.1.13), encoded by (WP_000010273.1 or WEM_RS22030) and (WEM_RS16805 or WP_000078225.1). MetaNetX MNXR95221.
- ATP + CoA + Propionate => AMP + Propanoyl-CoA + Diphosphate in the cytosol. Acetyl Coenzyme A Synthase (Propionate) (EC 6.2.1.17), encoded by WEM_RS22030 or WP_000010273.1. MetaNetX MNXR95222.
- 3-hydroxypropionate + NAD+ <=> H+ + 3-oxopropanoate + NADH in the cytosol. 3-Hydroxypropionate Dehydrogenase (EC 1.1.1.59), encoded by WEM_RS12765. MetaNetX MNXR161.
- CoA + 3-oxopropanoate + NADP+ <=> H+ + Malonyl-CoA + NADPH in the cytosol. 3-Oxopropanoate:NADP+ oxidoreductase (decarboxylating, CoA-acetylating), encoded by WP_000799949.1 or WP_001289178.1 or WEM_RS02830. MetaNetX MNXR8994.
- Acetoacetate + ATP + CoA => Acetoacetyl-CoA + AMP + Diphosphate in the cytosol. Acetoacetyl Coenzyme A:Acetate Coa-Transferase (EC 6.2.1.16), encoded by (WEM_RS11675 or WP_001295492.1) and unknown gene. Rhea 16120; KEGG R01357; MetaNetX MNXR95136.

Subsystem: Propanoate metabolism